Fructose and mannose metabolism in Sodalis praecaptivus
Subsystem of KBase model GCF_000517425.1, a genome-scale metabolic model of Sodalis praecaptivus. It holds 13 reactions and 17 genes.
The model file names no subsystems; reactions are grouped by the subsystem or pathway that their identifiers have in BiGG, VMH, KEGG or MetaCyc, so a group may be only a fragment of its pathway.

1. ATP:D-fructose-1-phosphate 6-phosphotransferase (rxn01492_c0), EC 2.7.1.56
   ATP + D-fructose-1-phosphate <-> ADP + H+ + D-fructose-1,6-bisphosphate  (cytosol)
   Genes: SANT_RS07125

2. D-sorbitol-6-phosphate:NAD 2-oxidoreductase (rxn03886_c0), EC 1.1.1.140
   NAD + Sorbitol 6-phosphate <-> NADH + H+ + D-fructose-6-phosphate  (cytosol)
   Genes: SANT_RS07660 and SANT_RS00355 and SANT_RS15660

3. D-Fructose 1-phosphate D-glyceraldehyde-3-phosphate-lyase (rxn01870_c0), EC 4.1.2.13
   D-fructose-1-phosphate <-> Glycerone-phosphate + D-Glyceraldehyde  (cytosol)
   Genes: SANT_RS00275 and SANT_RS11990 and SANT_RS03850

4. L-Fuculose-1-phosphate lactaldehyde-lyase (rxn01620_c0), EC 4.1.2.17
   L-Fuculose1-phosphate <-> Glycerone-phosphate + L-Lactaldehyde  (cytosol)
   Genes: SANT_RS19070

5. L-Rhamnulose-1-phosphate lactaldehyde-lyase (rxn01621_c0), EC 4.1.2.19
   L-Rhamnulose 1-phosphate <-> Glycerone-phosphate + L-Lactaldehyde  (cytosol)
   Genes: SANT_RS03780

6. GDP-L-fucose:NADP+ 4-oxidoreductase (3,5-epimerizing) (rxn03962_c0), EC 1.1.1.271
   NADP + GDP-L-fucose <-> NADPH + H+ + GDP-4-dehydro-D-rhamnose  (cytosol)
   Genes: SANT_RS17975

7. L-fucose aldose-ketose-isomerase (rxn02263_c0), EC 5.3.1.25, 5.3.1.3
   L-Fucose <-> L-Fuculose  (cytosol)
   Genes: SANT_RS19080

8. ATP:L-fuculose 1-phosphotransferase (rxn02319_c0), EC 2.7.1.51
   ATP + L-Fuculose <-> ADP + H+ + L-Fuculose1-phosphate  (cytosol)
   Genes: SANT_RS19085

9. L-Rhamnose ketol-isomerase (rxn01761_c0), EC 5.3.1.14
   L-Rhamnose <-> L-Rhamnulose  (cytosol)
   Genes: SANT_RS03775

10. ATP:L-rhamnulose 1-phosphotransferase (rxn02161_c0), EC 2.7.1.5
   ATP + L-Rhamnulose <-> ADP + H+ + L-Rhamnulose 1-phosphate  (cytosol)
   Genes: SANT_RS03770

11. D-Mannose 6-phosphate 1,6-phosphomutase (rxn01329_c0), EC 5.4.2.8
   D-mannose-6-phosphate <-> D-Mannose1-phosphate  (cytosol)
   Genes: SANT_RS07410

12. GDP:D-mannose-1-phosphate guanylyltransferase (rxn00640_c0), EC 2.7.7.22
   GDP + D-Mannose1-phosphate <-> Phosphate + GDP-mannose  (cytosol)
   Genes: SANT_RS07405

13. GDP-mannose 4,6-hydro-lyase (GDP-4-dehydro-6-deoxy-D-mannose-forming) (rxn00642_c0), EC 4.2.1.47
   GDP-mannose -> H2O + GDP-4-dehydro-D-rhamnose  (cytosol)
   Genes: SANT_RS17960

Genes: SANT_RS17960, SANT_RS19085, SANT_RS07125, SANT_RS19070, SANT_RS03770, SANT_RS07660, SANT_RS00355, SANT_RS15660, SANT_RS00275, SANT_RS11990, SANT_RS03850, SANT_RS07405, SANT_RS17975, SANT_RS19080, SANT_RS03775, SANT_RS03780, SANT_RS07410